EMBL GEMs Corynebacterium provencense SN15: Transport, Inner Membrane
Organism: Corynebacterium provencense SN15
94 reactions and 59 genes.
The model file names no subsystems; reactions are grouped by the subsystem or pathway that their identifiers have in BiGG, VMH, KEGG or MetaCyc, so a group may be only a fragment of its pathway.

- 1,2-Diacyl-sn-glycerol (dihexadecanoyl, n-C16:0) [periplasm] => 1,2-Diacyl-sn-glycerol (dihexadecanoyl, n-C16:0) [cytosol]. 1,2 diacylglycerol transport via flipping (periplasm to cytoplasm, n-C16:0), no gene assigned.
- 2-Acyl-sn-glycero-3-phosphoethanolamine (n-C12:0) [periplasm] => 2-Acyl-sn-glycero-3-phosphoethanolamine (n-C12:0) [cytosol]. 2-Acyl-sn-glycero-3-phosphoethanolamine (n-C12:0) transporter via facilitated diffusion (periplasm), no gene assigned.
- 2-Acyl-sn-glycero-3-phosphoethanolamine (n-C14:0) [periplasm] => 2-Acyl-sn-glycero-3-phosphoethanolamine (n-C14:0) [cytosol]. 2-Acyl-sn-glycero-3-phosphoethanolamine (n-C14:0) transporter via facilitated diffusion (periplasm), no gene assigned.
- 2-Acyl-sn-glycero-3-phosphoethanolamine (n-C14:1) [periplasm] => 2-Acyl-sn-glycero-3-phosphoethanolamine (n-C14:1) [cytosol]. 2-Acyl-sn-glycero-3-phosphoethanolamine (n-C14:1) transporter via facilitated diffusion (periplasm), no gene assigned.
- 2-Acyl-sn-glycero-3-phosphoethanolamine (n-C16:0) [periplasm] => 2-Acyl-sn-glycero-3-phosphoethanolamine (n-C16:0) [cytosol]. 2-Acyl-sn-glycero-3-phosphoethanolamine (n-C16:0) transporter via facilitated diffusion (periplasm), no gene assigned.
- 2-Acyl-sn-glycero-3-phosphoethanolamine (n-C16:1) [periplasm] => 2-Acyl-sn-glycero-3-phosphoethanolamine (n-C16:1) [cytosol]. 2-Acyl-sn-glycero-3-phosphoethanolamine (n-C16:1) transporter via facilitated diffusion (periplasm), no gene assigned.
- 2-Acyl-sn-glycero-3-phosphoethanolamine (n-C18:0) [periplasm] => 2-Acyl-sn-glycero-3-phosphoethanolamine (n-C18:0) [cytosol]. 2-Acyl-sn-glycero-3-phosphoethanolamine (n-C18:0) transporter via facilitated diffusion (periplasm), no gene assigned.
- 2-Acyl-sn-glycero-3-phosphoethanolamine (n-C18:1) [periplasm] => 2-Acyl-sn-glycero-3-phosphoethanolamine (n-C18:1) [cytosol]. 2-Acyl-sn-glycero-3-phosphoethanolamine (n-C18:1) transporter via facilitated diffusion (periplasm), no gene assigned.
- 2-Acyl-sn-glycero-3-phosphoglycerol (n-C12:0) [periplasm] => 2-Acyl-sn-glycero-3-phosphoglycerol (n-C12:0) [cytosol]. 2-Acyl-sn-glycero-3-phosphoglycerol (n-C12:0) transporter via facilitated diffusion (periplasm), no gene assigned.
- 2-Acyl-sn-glycero-3-phosphoglycerol (n-C14:0) [periplasm] => 2-Acyl-sn-glycero-3-phosphoglycerol (n-C14:0) [cytosol]. 2-Acyl-sn-glycero-3-phosphoglycerol (n-C14:0) transporter via facilitated diffusion (periplasm), no gene assigned.
- 2-Acyl-sn-glycero-3-phosphoglycerol (n-C14:1) [periplasm] => 2-Acyl-sn-glycero-3-phosphoglycerol (n-C14:1) [cytosol]. 2-Acyl-sn-glycero-3-phosphoglycerol (n-C14:1) transporter via facilitated diffusion (periplasm), no gene assigned.
- 2-Acyl-sn-glycero-3-phosphoglycerol (n-C16:1) [periplasm] => 2-Acyl-sn-glycero-3-phosphoglycerol (n-C16:1) [cytosol]. 2-Acyl-sn-glycero-3-phosphoglycerol (n-C16:1) transporter via facilitated diffusion (periplasm), no gene assigned.
- 2-Acyl-sn-glycero-3-phosphoglycerol (n-C18:0) [periplasm] => 2-Acyl-sn-glycero-3-phosphoglycerol (n-C18:0) [cytosol]. 2-Acyl-sn-glycero-3-phosphoglycerol (n-C18:0) transporter via facilitated diffusion (periplasm), no gene assigned.
- 2-Acyl-sn-glycero-3-phosphoglycerol (n-C18:1) [periplasm] => 2-Acyl-sn-glycero-3-phosphoglycerol (n-C18:1) [cytosol]. 2-Acyl-sn-glycero-3-phosphoglycerol (n-C18:1) transporter via facilitated diffusion (periplasm), no gene assigned.
- H+ [periplasm] + 4-Hydroxyphenylacetate [periplasm] => H+ [cytosol] + 4-Hydroxyphenylacetate [cytosol]. 4 hydroxyphenylacetate transport in via proton symport periplasm, encoded by WP_078057073.1.
- Adenine [periplasm] + H+ [periplasm] <=> Adenine [cytosol] + H+ [cytosol]. Adenine transport via proton symport (reversible) (periplasm), encoded by WP_066590103.1.
- Allantoin [periplasm] + H+ [periplasm] <=> Allantoin [cytosol] + H+ [cytosol]. Allantoin transport in via proton symport (periplasm), encoded by WP_066588399.1.
- L-Arabinose [cytosol] + H+ [periplasm] => H+ [cytosol] + L-Arabinose [periplasm]. L-arabinose transport via proton antiport (periplasm), encoded by WP_066583813.1 or WP_066587283.1.
- Ornithine [cytosol] + L-Arginine [periplasm] <=> L-Arginine [cytosol] + Ornithine [periplasm]. Arginine/ornithine antiporter (periplasm), encoded by WP_066586586.1.
- L-Asparagine [periplasm] + H+ [periplasm] <=> L-Asparagine [cytosol] + H+ [cytosol]. L-asparagine reversible transport via proton symport (periplasm), encoded by WP_066588953.1.
- Arsenite [cytosol] + Sodium [periplasm] => Sodium [cytosol] + Arsenite [periplasm]. Arsenite transporter via sodium antiport (periplasm), encoded by WP_066586259.1.
- L-Aspartate [periplasm] + 2 H+ [periplasm] => L-Aspartate [cytosol] + 2 H+ [cytosol]. Aspartate transport via proton symport (2 H) (periplasm), encoded by WP_066585430.1.
- L-Aspartate [periplasm] + H+ [periplasm] => L-Aspartate [cytosol] + H+ [cytosol]. L-aspartate transport in via proton symport (periplasm), encoded by WP_078057134.1 or WP_078057172.1.
- ATP [cytosol] + H2O [cytosol] + Butanesulfonate [periplasm] => ADP [cytosol] + Butanesulfonate [cytosol] + H+ [cytosol] + Phosphate [cytosol]. Butanesulfonate transport via ABC system (periplasm), encoded by (WP_066584990.1 and WP_066584993.1 and WP_066588537.1) or (WP_066584990.1 and WP_066587405.1 and WP_078057324.1) or (WP_066585001.1 and WP_078057324.1 and WP_078057478.1) or (WP_066586687.1 and WP_066589614.1 and WP_066589617.1) or (WP_066587271.1 and WP_066589614.1 and WP_066589617.1) or (WP_066587405.1 and WP_078057324.1 and WP_078057478.1) or (WP_066588537.1 and WP_078057324.1 and WP_078057478.1) or (WP_066589614.1 and WP_066589617.1 and WP_078057403.1) or (WP_066589614.1 and WP_066589617.1 and WP_078057509.1).
- H+ [periplasm] + Benzyl alcohol [periplasm] => H+ [cytosol] + Benzyl alcohol [cytosol]. Benzyl alcohol transport in via proton symport (periplasm), no gene assigned.
- ATP [cytosol] + H2O [cytosol] + Calcium [periplasm] => ADP [cytosol] + Calcium [cytosol] + H+ [cytosol] + Phosphate [cytosol]. Calcium transport via ABC system (periplasm) (EC 3.6.3.8), encoded by WP_078057538.1.
- Choline [periplasm] + H+ [periplasm] => Choline [cytosol] + H+ [cytosol]. Choline transport via proton symport (periplasm), encoded by WP_078057407.1.
- Citrate [periplasm] + H+ [periplasm] => Citrate [cytosol] + H+ [cytosol]. CITt kt, encoded by WP_066589296.1.
- D-Carnitine [periplasm] + H+ [periplasm] <=> D-Carnitine [cytosol] + H+ [cytosol]. D-carnitine outward transport (H+ antiport), encoded by WP_078057320.1.
- L-Carnitine [periplasm] + H+ [periplasm] <=> L-Carnitine [cytosol] + H+ [cytosol]. L-carnitine outward transport (H+ antiport), encoded by WP_078057320.1.
- ATP [cytosol] + H2O [cytosol] + Crotonobetaine [periplasm] => ADP [cytosol] + Crotonobetaine [cytosol] + H+ [cytosol] + Phosphate [cytosol]. Crotonobetaine transport via ABC system (periplasm), no gene assigned.
- Crotonobetaine [periplasm] + H+ [periplasm] <=> Crotonobetaine [cytosol] + H+ [cytosol]. Cronobetaine outward transport (H+ antiport), encoded by WP_078057320.1.
- ATP [cytosol] + H2O [cytosol] + Cu2+ [periplasm] => ADP [cytosol] + Cu2+ [cytosol] + H+ [cytosol] + Phosphate [cytosol]. Copper transport via ABC system (periplasm) (EC 3.6.3.4), encoded by WP_066586468.1 and WP_066586478.1 and WP_078057559.1.
- ATP [cytosol] + H2O [cytosol] + L-Cysteine [periplasm] => ADP [cytosol] + L-Cysteine [cytosol] + H+ [cytosol] + Phosphate [cytosol]. L-cysteine uptake via ABC system (periplasm) (EC 3.6.3.21), encoded by WP_066588823.1 and WP_078057047.1 and WP_078057048.1.
- ATP [cytosol] + H2O [cytosol] + Ethanesulfonate [periplasm] => ADP [cytosol] + Ethanesulfonate [cytosol] + H+ [cytosol] + Phosphate [cytosol]. Ethanesulfonate transport via ABC system (periplasm), encoded by (WP_066584990.1 and WP_066584993.1 and WP_066588537.1) or (WP_066584990.1 and WP_066587405.1 and WP_078057324.1) or (WP_066585001.1 and WP_078057324.1 and WP_078057478.1) or (WP_066587271.1 and WP_066589614.1 and WP_066589617.1) or (WP_066587405.1 and WP_078057324.1 and WP_078057478.1) or (WP_066588537.1 and WP_078057324.1 and WP_078057478.1).
- GTP [cytosol] + H2O [cytosol] + Fe2+ [periplasm] => Fe2+ [cytosol] + GDP [cytosol] + H+ [cytosol] + Phosphate [cytosol]. Iron (II) transport via ABC system (GTP) (periplasm), encoded by WP_066582863.1.
- GTP [cytosol] + H2O [cytosol] + Fe3+ [periplasm] => Fe3+ [cytosol] + GDP [cytosol] + H+ [cytosol] + Phosphate [cytosol]. Iron (III) transport via ABC system (GTP) (periplasm), encoded by WP_066582863.1.
- ATP [cytosol] + Enterochelin [cytosol] + H2O [cytosol] => ADP [cytosol] + H+ [cytosol] + Phosphate [cytosol] + Enterochelin [periplasm]. Enterochelin transport2 via ABC system periplasm, encoded by WP_078057247.1.
- Enterochelin [cytosol] + H+ [periplasm] => H+ [cytosol] + Enterochelin [periplasm]. Enterochelin transport (secretion), encoded by WP_066587848.1.
- Fumarate [periplasm] + 2 H+ [periplasm] => Fumarate [cytosol] + 2 H+ [cytosol]. Fumarate transport via proton symport (2 H) (periplasm), encoded by WP_066585430.1.
- ATP [cytosol] + H2O [cytosol] + Sn-Glycero-3-phosphoethanolamine [periplasm] => ADP [cytosol] + Sn-Glycero-3-phosphoethanolamine [cytosol] + H+ [cytosol] + Phosphate [cytosol]. Sn-glycerol-3-phosphoethanolamine transport via ABC system (periplasm), no gene assigned.
- ATP [cytosol] + H2O [cytosol] + Glycerophosphoglycerol [periplasm] => ADP [cytosol] + Glycerophosphoglycerol [cytosol] + H+ [cytosol] + Phosphate [cytosol]. Sn-glycerol-3-phosphoglycerol transport via ABC system (periplasm), no gene assigned.
- D-Gluconate [periplasm] + H+ [periplasm] <=> D-Gluconate [cytosol] + H+ [cytosol]. D-gluconate transport via proton symport, reversible (periplasm), encoded by WP_066585144.1 or WP_066585145.1.
- D-Glucose [periplasm] + H+ [periplasm] => D-Glucose [cytosol] + H+ [cytosol]. D-glucose transport in via proton symport (periplasm), encoded by WP_066589593.1.
- L-Glutamate [periplasm] + H+ [periplasm] <=> L-Glutamate [cytosol] + H+ [cytosol]. L-glutamate transport via proton symport, reversible (periplasm), encoded by WP_078057134.1 or WP_078057172.1.
- 4-Aminobutanoate [cytosol] + L-Glutamate [periplasm] <=> L-Glutamate [cytosol] + 4-Aminobutanoate [periplasm]. 4-aminobutyrate/glutamate antiport (periplasm), no gene assigned.
- 4-Aminobutanoate [periplasm] + H+ [periplasm] => 4-Aminobutanoate [cytosol] + H+ [cytosol]. 4-aminobutyrate transport in via proton symport (periplasm), encoded by WP_066586177.1 or WP_066589283.1.
- Glycine betaine [periplasm] + H+ [periplasm] => Glycine betaine [cytosol] + H+ [cytosol]. Glycine betaine transport via proton symport (periplasm), encoded by WP_078057320.1.
- Glycerol [cytosol] <=> Glycerol [periplasm]. Glycerol transport via channel (periplasm), spontaneous (no gene).
- H2O [periplasm] <=> H2O [cytosol]. H2O transport via diffusion (periplasm), encoded by WP_066588411.1 (can also be spontaneous).
- H2 [periplasm] <=> H2 [cytosol]. Hydrogen transport diffusion (periplasm), spontaneous (no gene).
- H+ [periplasm] + Hexanoate (n-C6:0) [periplasm] <=> H+ [cytosol] + Hexanoate (n-C6:0) [cytosol]. Hexanoate transport via proton symport, reversible (periplasm), no gene assigned.
- H+ [periplasm] + Isocitrate [periplasm] <=> H+ [cytosol] + Isocitrate [cytosol]. ICITt kt, encoded by WP_066589296.1.
- ATP [cytosol] + H2O [cytosol] + Isethionic acid [periplasm] => ADP [cytosol] + H+ [cytosol] + Isethionic acid [cytosol] + Phosphate [cytosol]. Isethionate transport via ABC system (periplasm), encoded by (WP_066584990.1 and WP_066584993.1 and WP_066588537.1) or (WP_066584990.1 and WP_066587405.1 and WP_078057324.1) or (WP_066585001.1 and WP_078057324.1 and WP_078057478.1) or (WP_066586687.1 and WP_066589614.1 and WP_066589617.1) or (WP_066587271.1 and WP_066589614.1 and WP_066589617.1) or (WP_066587405.1 and WP_078057324.1 and WP_078057478.1) or (WP_066588537.1 and WP_078057324.1 and WP_078057478.1) or (WP_066589614.1 and WP_066589617.1 and WP_078057403.1) or (WP_066589614.1 and WP_066589617.1 and WP_078057509.1).
- L-Lysine [cytosol] + H+ [periplasm] => H+ [cytosol] + L-Lysine [periplasm]. L-lysine transport out via proton antiport (cytoplasm to periplasm), encoded by WP_066585239.1.
- 2 H+ [periplasm] + L-Malate [periplasm] => 2 H+ [cytosol] + L-Malate [cytosol]. Malate transport via proton symport (2 H) (periplasm), encoded by WP_066585430.1.
- Melibiose [cytosol] + H+ [periplasm] => H+ [cytosol] + Melibiose [periplasm]. Melibiose transport in via antiport (periplasm), encoded by WP_066583813.1 or WP_066587283.1.
- H+ [periplasm] + S-Methyl-L-methionine [periplasm] => H+ [cytosol] + S-Methyl-L-methionine [cytosol]. S-methylmethionine permease (periplasm), encoded by WP_066587514.1.
- H+ [periplasm] + Mn2+ [periplasm] => H+ [cytosol] + Mn2+ [cytosol]. Manganese (Mn+2) transport in via proton symport (periplasm), encoded by WP_078057496.1 or (WP_066583421.1 and WP_066583423.1 and WP_066583426.1).
- ATP [cytosol] + H2O [cytosol] + 1,2-dihexadecanoyl-sn-glycerol 3-phosphate [cytosol] => ADP [cytosol] + H+ [cytosol] + Phosphate [cytosol] + 1,2-dihexadecanoyl-sn-glycerol 3-phosphate [periplasm]. Phosphatidate transport via ABC system (n-C16:0, periplasm), encoded by WP_066585504.1.
- ATP [cytosol] + H2O [cytosol] + Phosphatidylethanolamine (didodecanoyl, n-C12:0) [cytosol] => ADP [cytosol] + H+ [cytosol] + Phosphate [cytosol] + Phosphatidylethanolamine (didodecanoyl, n-C12:0) [periplasm]. Phosphatidylethanolamine transport via ABC system (n-C12:0, periplasm), encoded by WP_066585504.1.
- ATP [cytosol] + H2O [cytosol] + Phosphatidylethanolamine (ditetradecanoyl, n-C14:0) [cytosol] => ADP [cytosol] + H+ [cytosol] + Phosphate [cytosol] + Phosphatidylethanolamine (ditetradecanoyl, n-C14:0) [periplasm]. Phosphatidylethanolamine transport via ABC system (n-C14:0, periplasm), encoded by WP_066585504.1.
- ATP [cytosol] + H2O [cytosol] + Phosphatidylethanolamine (ditetradec-7-enoyl, n-C14:1) [cytosol] => ADP [cytosol] + H+ [cytosol] + Phosphate [cytosol] + Phosphatidylethanolamine (ditetradec-7-enoyl, n-C14:1) [periplasm]. Phosphatidylethanolamine transport via ABC system (n-C14:1, periplasm), encoded by WP_066585504.1.
- ATP [cytosol] + H2O [cytosol] + Phosphatidylethanolamine (dihexadecanoyl, n-C16:0) [cytosol] => ADP [cytosol] + H+ [cytosol] + Phosphate [cytosol] + Phosphatidylethanolamine (dihexadecanoyl, n-C16:0) [periplasm]. Phosphatidylethanolamine transport via ABC system (n-C16:0, periplasm), encoded by WP_066585504.1.
- ATP [cytosol] + H2O [cytosol] + Phosphatidylethanolamine (dihexadec-9enoyl, n-C16:1) [cytosol] => ADP [cytosol] + H+ [cytosol] + Phosphate [cytosol] + Phosphatidylethanolamine (dihexadec-9enoyl, n-C16:1) [periplasm]. Phosphatidylethanolamine transport via ABC system (n-C16:1, periplasm), encoded by WP_066585504.1.
- ATP [cytosol] + H2O [cytosol] + Phosphatidylethanolamine (dioctadecanoyl, n-C18:0) [cytosol] => ADP [cytosol] + H+ [cytosol] + Phosphate [cytosol] + Phosphatidylethanolamine (dioctadecanoyl, n-C18:0) [periplasm]. Phosphatidylethanolamine transport via ABC system (n-C18:0, periplasm), encoded by WP_066585504.1.
- ATP [cytosol] + H2O [cytosol] + Phosphatidylethanolamine (dioctadec-11-enoyl, n-C18:1) [cytosol] => ADP [cytosol] + H+ [cytosol] + Phosphate [cytosol] + Phosphatidylethanolamine (dioctadec-11-enoyl, n-C18:1) [periplasm]. Phosphatidylethanolamine transport via ABC system (n-C18:1, periplasm), encoded by WP_066585504.1.
- ATP [cytosol] + H2O [cytosol] + Phosphatidylglycerol (didodecanoyl, n-C12:0) [cytosol] => ADP [cytosol] + H+ [cytosol] + Phosphate [cytosol] + Phosphatidylglycerol (didodecanoyl, n-C12:0) [periplasm]. Phosphatidylglycerol transport via ABC system (n-C12:0, periplasm), encoded by WP_066585504.1.
- ATP [cytosol] + H2O [cytosol] + Phosphatidylglycerol (ditetradecanoyl, n-C14:0) [cytosol] => ADP [cytosol] + H+ [cytosol] + Phosphate [cytosol] + Phosphatidylglycerol (ditetradecanoyl, n-C14:0) [periplasm]. Phosphatidylglycerol transport via ABC system (n-C14:0, periplasm), encoded by WP_066585504.1.
- ATP [cytosol] + H2O [cytosol] + Phosphatidylglycerol (ditetradec-7-enoyl, n-C14:1) [cytosol] => ADP [cytosol] + H+ [cytosol] + Phosphate [cytosol] + Phosphatidylglycerol (ditetradec-7-enoyl, n-C14:1) [periplasm]. Phosphatidylglycerol transport via ABC system (n-C14:1, periplasm), encoded by WP_066585504.1.
- ATP [cytosol] + H2O [cytosol] + Phosphatidylglycerol (dihexadecanoyl, n-C16:0) [cytosol] => ADP [cytosol] + H+ [cytosol] + Phosphate [cytosol] + Phosphatidylglycerol (dihexadecanoyl, n-C16:0) [periplasm]. Phosphatidylglycerol transport via ABC system (n-C16:0, periplasm), encoded by WP_066585504.1.
- ATP [cytosol] + H2O [cytosol] + Phosphatidylglycerol (dihexadec-9-enoyl, n-C16:1) [cytosol] => ADP [cytosol] + H+ [cytosol] + Phosphate [cytosol] + Phosphatidylglycerol (dihexadec-9-enoyl, n-C16:1) [periplasm]. Phosphatidylglycerol transport via ABC system (n-C16:1, periplasm), encoded by WP_066585504.1.
- ATP [cytosol] + H2O [cytosol] + Phosphatidylglycerol (dioctadecanoyl, n-C18:0) [cytosol] => ADP [cytosol] + H+ [cytosol] + Phosphate [cytosol] + Phosphatidylglycerol (dioctadecanoyl, n-C18:0) [periplasm]. Phosphatidylglycerol transport via ABC system (n-C18:0, periplasm), encoded by WP_066585504.1.
- ATP [cytosol] + H2O [cytosol] + Phosphatidylglycerol (dioctadec-11-enoyl, n-C18:1) [cytosol] => ADP [cytosol] + H+ [cytosol] + Phosphate [cytosol] + Phosphatidylglycerol (dioctadec-11-enoyl, n-C18:1) [periplasm]. Phosphatidylglycerol transport via ABC system (n-C18:1, periplasm), encoded by WP_066585504.1.
- ATP [cytosol] + H2O [cytosol] + Phosphatidylglycerophosphate (dihexadecanoyl, n-C16:0) [cytosol] => ADP [cytosol] + H+ [cytosol] + Phosphate [cytosol] + Phosphatidylglycerophosphate (dihexadecanoyl, n-C16:0) [periplasm]. Phosphatidylglycerophosphate transport via ABC system (n-C16:0, periplasm), encoded by WP_066585504.1.
- ATP [cytosol] + H2O [cytosol] + Protoheme [cytosol] => ADP [cytosol] + H+ [cytosol] + Phosphate [cytosol] + Protoheme [periplasm]. Protoheme transport via ABC system (periplasm) (EC 3.6.3.41), no gene assigned.
- H+ [periplasm] + L-Proline [periplasm] <=> H+ [cytosol] + L-Proline [cytosol]. L-proline reversible transport via proton symport (periplasm), encoded by WP_066583165.1 or WP_078057320.1.
- ATP [cytosol] + H2O [cytosol] + Salmochelin-S4 [cytosol] => ADP [cytosol] + H+ [cytosol] + Phosphate [cytosol] + Salmochelin-S4 [periplasm]. Salmochelin S4 transport via ABC system periplasm, encoded by WP_078057247.1.
- H+ [periplasm] + L-Serine [periplasm] <=> H+ [cytosol] + L-Serine [cytosol]. L-serine reversible transport via proton symport (periplasm), no gene assigned.
- Sodium [periplasm] + L-Serine [periplasm] => Sodium [cytosol] + L-Serine [cytosol]. L-serine via sodium symport (periplasm), encoded by WP_066585430.1.
- H+ [periplasm] + Shikimate [periplasm] => H+ [cytosol] + Shikimate [cytosol]. Shikimate transport in via proton symport (periplasm), encoded by WP_066590221.1.
- 2 H+ [periplasm] + Succinate [periplasm] => 2 H+ [cytosol] + Succinate [cytosol]. Succinate transport via proton symport (2 H) (periplasm), encoded by WP_066585430.1.
- ATP [cytosol] + H2O [cytosol] + Sulfoacetate [periplasm] => ADP [cytosol] + H+ [cytosol] + Phosphate [cytosol] + Sulfoacetate [cytosol]. Sulfoacetate transport via ABC system (periplasm), encoded by (WP_066584990.1 and WP_066584993.1 and WP_066588537.1) or (WP_066584990.1 and WP_066587405.1 and WP_078057324.1) or (WP_066585001.1 and WP_078057324.1 and WP_078057478.1) or (WP_066587405.1 and WP_078057324.1 and WP_078057478.1) or (WP_066588537.1 and WP_078057324.1 and WP_078057478.1).
- H+ [periplasm] + Uracil [periplasm] => H+ [cytosol] + Uracil [cytosol]. Uracil transport in via proton symport (periplasm), encoded by WP_066585622.1.
- H+ [periplasm] + Arsenate [periplasm] <=> Arsenate [cytosol] + H+ [cytosol]. Arsenate reversible transport via symport (periplasm), no gene assigned.
- Arsenate [cytosol] + Sodium [periplasm] => Sodium [cytosol] + Arsenate [periplasm]. Arsenate transporter via sodium antiport (periplasm), encoded by WP_066586259.1.
- ATP [cytosol] + H2O [cytosol] + D Arabinose [periplasm] => ADP [cytosol] + H+ [cytosol] + Phosphate [cytosol] + D Arabinose [cytosol]. D-arabinose transport via ABC system (periplasm), no gene assigned.
- H+ [periplasm] + D Arabinose [cytosol] => H+ [cytosol] + D Arabinose [periplasm]. D-arabinose transport via proton antiport (periplasm), encoded by WP_066587283.1 or WP_066587304.1.
- ATP [cytosol] + Reduced glutathione [cytosol] + H2O [cytosol] => ADP [cytosol] + H+ [cytosol] + Phosphate [cytosol] + Reduced glutathione [periplasm]. Glutathione export via ABC system (cytoplasm to periplasm), no gene assigned.
- ATP [cytosol] + H2O [cytosol] + Reduced glutathione [periplasm] => ADP [cytosol] + Reduced glutathione [cytosol] + H+ [cytosol] + Phosphate [cytosol]. Reduced glutathione via ABC system (periplasm), encoded by WP_066585263.1 and WP_066586624.1 and WP_066589471.1 and WP_078057263.1.
- Lactose [cytosol] + H+ [periplasm] => H+ [cytosol] + Lactose [periplasm]. Lactose transport via proton aniport (periplasm), encoded by WP_066583813.1 or WP_066587283.1.
- H+ [periplasm] + Lactose [periplasm] <=> H+ [cytosol] + Lactose [cytosol]. Lactose transport via proton symport (periplasm), no gene assigned.
- L-Threonine [cytosol] + H+ [periplasm] => H+ [cytosol] + L-Threonine [periplasm]. L-threonine efflux transport via proton antiport (periplasm), encoded by WP_078057479.1.
- Sodium [periplasm] + L-Threonine [periplasm] => Sodium [cytosol] + L-Threonine [cytosol]. L-threonine  via sodium symport (periplasm), encoded by WP_066585430.1.

Genes: WP_078057073.1, WP_066586177.1, WP_066589283.1, WP_066590103.1, WP_066588399.1, WP_066583813.1, WP_066587283.1, WP_066586586.1, WP_066588953.1, WP_066586259.1, WP_066585430.1, WP_078057134.1, WP_078057172.1, WP_066584990.1, WP_066584993.1, WP_066588537.1, WP_066587405.1, WP_078057324.1, WP_066585001.1, WP_078057478.1, WP_066586687.1, WP_066589614.1, WP_066589617.1, WP_066587271.1, WP_078057403.1, WP_078057509.1, WP_078057538.1, WP_078057407.1, WP_066589296.1, WP_078057320.1, WP_066586468.1, WP_066586478.1, WP_078057559.1, WP_066588823.1, WP_078057047.1, WP_078057048.1, WP_066587304.1, WP_066582863.1, WP_078057247.1, WP_066587848.1, WP_066585144.1, WP_066585145.1, WP_066589593.1, WP_066585263.1, WP_066586624.1, WP_066589471.1, WP_078057263.1, WP_066588411.1, WP_066585239.1, WP_066587514.1, WP_078057496.1, WP_066583421.1, WP_066583423.1, WP_066583426.1, WP_066585504.1, WP_066583165.1, WP_066590221.1, WP_078057479.1, WP_066585622.1